Model Exported from COBRA Toolbox (emilpaulitz/PCM): MetaCyc:pentose phosphate pathway (oxidative branch) I
Organism: an organism or community that the file does not name
5 reactions and 5 genes.

1. D-glucose-6-phosphate:NADP+ 1-oxidoreductase (R00835_EXP_1), EC 1.1.1.49
   NADP+ + D-Glucose 6-phosphate + 0.00467563 prot_G00139 => NADPH + 3 H+, proton + Glucono-delta-lactone-6-phosphate  (chloroplast)
   Genes: ATBla_1_1G18270

2. 6-Phosphogluconolactonase (6PGL_h), EC 3.1.1.31
   H2O, water + Glucono-delta-lactone-6-phosphate + 0.00244673 prot_G01245 => H+, proton + 6-Phospho-D-gluconate  (chloroplast)
   Genes: ATBla_1_5G31270

3. D-glucose-6-phosphate:NADP+ 1-oxidoreductase (R00835_EXP_2), EC 1.1.1.49
   NADP+ + D-Glucose 6-phosphate + 0.00448611 prot_G00346 => NADPH + 3 H+, proton + Glucono-delta-lactone-6-phosphate  (chloroplast)
   Genes: ATBla_1_1G32530

4. D-glucose-6-phosphate:NADP+ 1-oxidoreductase (R00835_EXP_3), EC 1.1.1.49
   NADP+ + D-Glucose 6-phosphate + 0.00447468 prot_G01369 => NADPH + 3 H+, proton + Glucono-delta-lactone-6-phosphate  (chloroplast)
   Genes: ATBla_1_5G21040

5. D-glucose-6-phosphate:NADP+ 1-oxidoreductase (R00835_EXP_4), EC 1.1.1.49
   NADP+ + D-Glucose 6-phosphate + 0.00436468 prot_G01494 => NADPH + 3 H+, proton + Glucono-delta-lactone-6-phosphate  (chloroplast)
   Genes: ATBla_1_5G36060

Genes: ATBla_1_5G31270, ATBla_1_1G18270, ATBla_1_1G32530, ATBla_1_5G21040, ATBla_1_5G36060